Cardiolipin Biosynthesis CL(15:0/15:1(9Z)/16:1(11Z)/18:1(11Z)) (PW011656)

Organism: Saccharomyces cerevisiae S288C
Source: YMDB

Proteins
Probable 1-acyl-sn-glycerol-3-phosphate acyltransferase (SLC1, YDL052C, P33333); Glycerol-3-phosphate O-acyltransferase 1 (GPT1, YBL011W, P32784); Glycerol-3-phosphate O-acyltransferase 2 (GPT2, YKR067W, P36148); Lysophospholipid acyltransferase (ALE1, YOR175C, Q08548); CDP-diacylglycerol--glycerol-3-phosphate 3-phosphatidyltransferase (PGS1, YCL004W, P25578); Phosphatidate cytidylyltransferase (CDS1, YBR029C, P38221); Cardiolipin synthase (CRD1, YDL142C, Q07560); Lipase 5 (TGL5, YOR081C, Q12043); Lipase 4 (TGL4, YKR089C, P36165); Phosphatidylglycerophosphatase GEP4, mitochondrial (GEP4, YHR100C, P38812); Taz1p (N1NWI7); Cld1p (N1P9W4); Mitochondrial distribution and morphology protein 35 (MDM35, YKL053C-A, O60200); Mitochondrial distribution and morphology protein 10 (MDM10, YAL010C, P18409); Maintenance of mitochondrial morphology protein 1 (MMM1, YLL006W, P41800); Mitochondrial distribution and morphology protein 34 (MDM34, YGL219C, P53083); Phosphatidate cytidylyltransferase, mitochondrial (TAM41, YGR046W, P53230); Protein UPS1, mitochondrial (UPS1, YLR193C, Q05776); Lysophosphatidic acid:oleoyl-CoA acyltransferase 1 (LOA1, YPR139C, Q06508); Mitochondrial distribution and morphology protein 12 (MDM12, YOL009C, Q92328)

Metabolites
Coenzyme A; Glycerol 3-phosphate; Pyrophosphate; LPA(16:0/0:0); Cytidine triphosphate; Palmityl-CoA; Dihydroxyacetone phosphate; Cytidine monophosphate; NADPH; NADP; hexadec-2-enoyl-CoA; palmitoyl-CoA; hydron; water; phosphate; PA(16:0/16:1(9Z)); CL(15:0/15:1(9Z)/16:1(11Z)/18:1(11Z)); 1-MLCL(0:0/16:0/16:0/16:0); 2-MLCL(16:0/16:0/16:0/0:0); CDP-DG(15:0/15:1(9Z)); CDP-DG(16:1(11Z)/18:1(11Z)); PA(15:0/15:1(9Z)); PGP(15:0/15:1(9Z)); PG(15:0/15:1(9Z)); Glycerone phosphate

Reactions of these enzymes among the pathway's metabolites
1. PA(15:0/15:1(9Z)) + Hydrogen Ion + Cytidine triphosphate => Pyrophosphate + CDP-DG(15:0/15:1(9Z)); enzyme: Phosphatidate cytidylyltransferase (CDS1), Phosphatidate cytidylyltransferase, mitochondrial (TAM41)
2. CDP-DG(15:0/15:1(9Z)) + Glycerol 3-phosphate => PGP(15:0/15:1(9Z)) + Hydrogen Ion + Cytidine monophosphate; enzyme: CDP-diacylglycerol--glycerol-3-phosphate 3-phosphatidyltransferase (PGS1)
3. PGP(15:0/15:1(9Z)) + Water => Phosphate + PG(15:0/15:1(9Z)); enzyme: Phosphatidylglycerophosphatase GEP4, mitochondrial (GEP4)
4. PG(15:0/15:1(9Z)) + CDP-DG(16:1(11Z)/18:1(11Z)) => Cytidine monophosphate + Hydrogen Ion + CL(15:0/15:1(9Z)/16:1(11Z)/18:1(11Z)); enzyme: Cardiolipin synthase (CRD1)
5. CL(15:0/15:1(9Z)/16:1(11Z)/18:1(11Z)) => 1-MLCL(0:0/16:0/16:0/16:0); enzyme: Cld1p (N1P9W4)
6. 2-MLCL(16:0/16:0/16:0/0:0) => CL(15:0/15:1(9Z)/16:1(11Z)/18:1(11Z)); enzyme: Taz1p (N1NWI7)